Pathway: Vitamin B6 metabolism - Salmonella enterica subsp. enterica serovar Bareilly
KEGG pathway seeb00750
Organism: Salmonella enterica subsp. enterica serovar Bareilly (Prokaryotes > Bacteria > Enterobacteria > Salmonella)
Derived from the reference map by orthology, which does not show that the pathway is active here.
Class: Metabolism > Metabolism of cofactors and vitamins

## Pyridoxal phosphate biosynthesis, erythrose-4P => pyridoxal-P (module M00124, complete in this genome)
Step 1: D-Erythrose 4-phosphate <=> 4-Phospho-D-erythronate. D-Erythrose 4-phosphate + NAD+ + H2O <=> 4-Phospho-D-erythronate + NADH + H+ (R01825, EC 1.2.1.72). Catalysed by D-erythrose 4-phosphate dehydrogenase: gapA (SEEB0189_004535).
Step 2: 4-Phospho-D-erythronate <=> 2-Oxo-3-hydroxy-4-phosphobutanoate. 4-Phospho-D-erythronate + NAD+ <=> 2-Oxo-3-hydroxy-4-phosphobutanoate + NADH + H+ (R04210, EC 1.1.1.290). Catalysed by erythronate-4-phosphate dehydrogenase: SEEB0189_007720.
Step 3: 2-Oxo-3-hydroxy-4-phosphobutanoate <=> O-Phospho-4-hydroxy-L-threonine. O-Phospho-4-hydroxy-L-threonine + 2-Oxoglutarate <=> 2-Oxo-3-hydroxy-4-phosphobutanoate + L-Glutamate (R05085, EC 2.6.1.52). Catalysed by phosphoserine aminotransferase: SEEB0189_014685.
Step 4: O-Phospho-4-hydroxy-L-threonine => 2-Amino-3-oxo-4-phosphonooxybutyrate. O-Phospho-4-hydroxy-L-threonine + NAD+ <=> 2-Amino-3-oxo-4-phosphonooxybutyrate + NADH + H+ (R05681, EC 1.1.1.262). Catalysed by 4-hydroxythreonine-4-phosphate dehydrogenase: pdxA (SEEB0189_018930).
Step 5: 2-Amino-3-oxo-4-phosphonooxybutyrate => 3-Amino-2-oxopropyl phosphate. 2-Amino-3-oxo-4-phosphonooxybutyrate <=> 3-Amino-2-oxopropyl phosphate + CO2 (R07406, EC 1.1.1.262). Catalysed by 4-hydroxythreonine-4-phosphate dehydrogenase: pdxA.
Step 6: 3-Amino-2-oxopropyl phosphate => Pyridoxine phosphate. 3-Amino-2-oxopropyl phosphate + 1-Deoxy-D-xylulose 5-phosphate <=> Pyridoxine phosphate + Orthophosphate + 2 H2O (R05838, EC 2.6.99.2). Catalysed by pyridoxine 5-phosphate synthase: SEEB0189_006665.
Step 7: Pyridoxine phosphate => Pyridoxal phosphate. Pyridoxine phosphate + Oxygen <=> Hydrogen peroxide + Pyridoxal phosphate (R00278, EC 1.4.3.5). Catalysed by pyridoxamine 5'-phosphate oxidase: SEEB0189_012295.

## Further reactions
- O-Phospho-4-hydroxy-L-threonine => 4-Hydroxy-L-threonine. O-Phospho-4-hydroxy-L-threonine + H2O <=> 4-Hydroxy-L-threonine + Orthophosphate (R05086, EC 4.2.3.1). Catalysed by threonine synthase: SEEB0189_019370.
- Pyridoxal => Pyridoxal phosphate. ATP + Pyridoxal <=> ADP + Pyridoxal phosphate (R00174, EC 2.7.1.35). Catalysed by pyridoxine kinase: pdxK (SEEB0189_007385), SEEB0189_012285.
- Pyridoxal phosphate => Pyridoxal. Pyridoxal phosphate + H2O <=> Pyridoxal + Orthophosphate (R00173, EC 3.1.3.74). Catalysed by pyridoxal phosphatase: SEEB0189_015430; sugar-phosphatase / pyridoxal phosphatase: SEEB0189_022535.
- Pyridoxine <=> Pyridoxal. Pyridoxine + Oxygen <=> Pyridoxal + Hydrogen peroxide (R01711, EC 1.4.3.5). Catalysed by pyridoxamine 5'-phosphate oxidase: SEEB0189_012295.
- Pyridoxine => Pyridoxine phosphate. ATP + Pyridoxine <=> ADP + Pyridoxine phosphate (R01909, EC 2.7.1.35). Catalysed by pyridoxine kinase: pdxK, SEEB0189_012285.
- Pyridoxine phosphate => Pyridoxine. Pyridoxine + Orthophosphate <=> Pyridoxine phosphate + H2O (R01911, EC 3.1.3.74). Catalysed by sugar-phosphatase / pyridoxal phosphatase: SEEB0189_022535.
- Pyridoxamine phosphate => Pyridoxal phosphate. Pyridoxamine phosphate + H2O + Oxygen <=> Pyridoxal phosphate + Ammonia + Hydrogen peroxide (R00277, EC 1.4.3.5). Catalysed by pyridoxamine 5'-phosphate oxidase: SEEB0189_012295.
- Pyridoxamine <=> Pyridoxal. Pyridoxamine + H2O + Oxygen <=> Pyridoxal + Ammonia + Hydrogen peroxide (R01710, EC 1.4.3.5). Catalysed by pyridoxamine 5'-phosphate oxidase: SEEB0189_012295.
- Pyridoxamine => Pyridoxamine phosphate. ATP + Pyridoxamine <=> ADP + Pyridoxamine phosphate (R02493, EC 2.7.1.35). Catalysed by pyridoxine kinase: pdxK, SEEB0189_012285.

## Modules complete in this genome
- Pyridoxal phosphate biosynthesis, erythrose-4P => pyridoxal-P (M00124)
